One subsystem of KBase model GCF_000015585.1, a genome-scale metabolic model of Halorhodospira halophila SL1: 8 reactions and 6 genes.
The model file names no subsystems; reactions are grouped by the subsystem or pathway that their identifiers have in BiGG, VMH, KEGG or MetaCyc, so a group may be only a fragment of its pathway.

- 1-deoxy-D-xylulose5-phosphate + 3-Amino-2-oxopropyl phosphate -> 2 H2O + Phosphate + H+ + Pyridoxine phosphate in the cytosol. pyridoxine 5'-phosphate synthase (EC 2.6.99.2), encoded by HHAL_RS00175.
- O2 + Pyridoxine phosphate -> Pyridoxal phosphate + H2O2 in the cytosol. Pyridoxine 5-phosphate:oxygen oxidoreductase (deaminating) (EC 1.4.3.5), encoded by HHAL_RS08990.
- H2O + NAD + D-Erythrose4-phosphate -> NADH + 2 H+ + 4-Phosphoerythronate in the cytosol. D-erythrose 4-phosphate:NAD+ oxidoreductase (EC 1.2.1.72), encoded by HHAL_RS04685.
- H2O + O2 + Pyridoxamine phosphate -> NH3 + Pyridoxal phosphate + H2O2 in the cytosol. Pyridoxamine-5'-phosphate:oxygen oxidoreductase (deaminating) (EC 1.4.3.5), encoded by HHAL_RS08990.
- NAD + 4-(Phosphonooxy)-threonine <-> NADH + H+ + 2-Amino-3-oxo-4-phosphonooxybutyrate in the cytosol. NAD-dependent threonine 4-phosphate dehydrogenase (EC 1.1.1.262), encoded by HHAL_RS05220.
- H2O + 4-(Phosphonooxy)-threonine -> Phosphate + 4-Hydroxy-L-threonine in the cytosol. O-Phospho-4-hydroxy-L-threonine phospho-lyase (adding water) (EC 4.2.3.1), encoded by HHAL_RS00655.
- 2-Oxoglutarate + 4-(Phosphonooxy)-threonine <-> L-Glutamate + 2-Oxo-3-hydroxy-4-phosphobutanoate in the cytosol. O-Phospho-4-hydroxy-L-threonine:2-oxoglutarate aminotransferase (EC 2.6.1.52), encoded by HHAL_RS02900.
- L-Glutamine + Glyceraldehyde3-phosphate + D-Ribulose5-phosphate -> 3 H2O + Phosphate + Pyridoxal phosphate + L-Glutamate + H+ in the cytosol. Pyridoxal 5-phosphate synthase, no gene assigned.

Genes: HHAL_RS00175, HHAL_RS04685, HHAL_RS08990, HHAL_RS05220, HHAL_RS00655, HHAL_RS02900

Subsystem: Vitamin B6 metabolism